bg11-EX_photon_e478.046-control_0h_30Context_Model (extrevaro/e-merlin): Alanine and Aspartate Metabolism
Organism: an organism or community that the file does not name
4 reactions and 5 genes.
The model file names no subsystems; reactions are grouped by the subsystem or pathway that their identifiers have in BiGG, VMH, KEGG or MetaCyc, so a group may be only a fragment of its pathway.

1. Alanine racemase, EC 5.1.1.1
   L-Alanine ⇌ D-Alanine  (cytosol)
   Genes: SGL_RS15085

2. L-asparaginase, EC 3.5.1.1, 3.5.1.38, 3.5.5.4
   H2O + L-Asparagine → L-Aspartate + Ammonium  (cytosol)
   Genes: SGL_RS11775 or SGL_RS15655

3. Asparagine synthase (glutamine-hydrolysing), EC 6.3.5.4
   H2O + ATP C10H12N5O13P3 + L-Aspartate + L-Glutamine → H+ + Diphosphate + L-Glutamate + AMP C10H12N5O7P + L-Asparagine  (cytosol)

4. Aspartate transaminase, EC 2.6.1.1
   L-Aspartate + 2-Oxoglutarate ⇌ L-Glutamate + Oxaloacetate  (cytosol)
   Genes: SGL_RS13785 or SGL_RS16530

Genes: SGL_RS11775, SGL_RS15655, SGL_RS15085, SGL_RS13785, SGL_RS16530